Pathway: Biosynthesis of nucleotide sugars - Marinobacterium sp. LSUCC0821
KEGG pathway marl01250
Organism: Marinobacterium sp. LSUCC0821 (Prokaryotes > Bacteria > other Gammaproteobacteria > Marinobacterium)
Genes are placed on KEGG's reference pathway by orthology. The organism may not use every step.
Only part of this genome's gene assignments is listed here.
Class: Pathway map

UDP-MurNAc biosynthesis, Fru-6P => UDP-MurNAc (module M00995, complete in this genome)
(1) D-Fructose 6-phosphate => D-Glucosamine 6-phosphate. L-Glutamine + D-Fructose 6-phosphate <=> L-Glutamate + D-Glucosamine 6-phosphate (R00768, EC 2.6.1.16). Catalysed by glutamine---fructose-6-phosphate transaminase (isomerizing): glmS (HH196_09295).
(2) D-Glucosamine 6-phosphate => alpha-D-Glucosamine 1-phosphate. alpha-D-Glucosamine 1-phosphate <=> D-Glucosamine 6-phosphate (R02060, EC 5.4.2.10). Catalysed by phosphoglucosamine mutase: glmM (HH196_10630).
(3) alpha-D-Glucosamine 1-phosphate => N-Acetyl-alpha-D-glucosamine 1-phosphate. Acetyl-CoA + alpha-D-Glucosamine 1-phosphate <=> CoA + N-Acetyl-alpha-D-glucosamine 1-phosphate (R05332, EC 2.3.1.157). Catalysed by bifunctional UDP-N-acetylglucosamine pyrophosphorylase / glucosamine-1-phosphate N-acetyltransferase: glmU (HH196_09290).
(4) N-Acetyl-alpha-D-glucosamine 1-phosphate => UDP-N-acetyl-alpha-D-glucosamine. UTP + N-Acetyl-alpha-D-glucosamine 1-phosphate <=> Diphosphate + UDP-N-acetyl-alpha-D-glucosamine (R00416, EC 2.7.7.23). Catalysed by bifunctional UDP-N-acetylglucosamine pyrophosphorylase / glucosamine-1-phosphate N-acetyltransferase: glmU.
(5) UDP-N-acetyl-alpha-D-glucosamine => UDP-N-acetyl-3-(1-carboxyvinyl)-D-glucosamine. Phosphoenolpyruvate + UDP-N-acetyl-alpha-D-glucosamine <=> UDP-N-acetyl-3-(1-carboxyvinyl)-D-glucosamine + Orthophosphate (R00660, EC 2.5.1.7). Catalysed by UDP-N-acetylglucosamine 1-carboxyvinyltransferase: murA (HH196_01210).
(6) UDP-N-acetyl-3-(1-carboxyvinyl)-D-glucosamine => UDP-N-acetylmuramate. UDP-N-acetylmuramate + NAD+ <=> UDP-N-acetyl-3-(1-carboxyvinyl)-D-glucosamine + NADH + H+ (R03191, EC 1.3.1.98). Catalysed by UDP-N-acetylmuramate dehydrogenase: murB (HH196_01570). Alternatively: UDP-N-acetylmuramate + NADP+ <=> UDP-N-acetyl-3-(1-carboxyvinyl)-D-glucosamine + NADPH + H+ (R03192, EC 1.3.1.98). Catalysed by UDP-N-acetylmuramate dehydrogenase: murB.

CMP-KDO biosynthesis, ribulose-5P => CMP-KDO (module M00063, complete in this genome)
(1) D-Ribulose 5-phosphate => D-Arabinose 5-phosphate. D-Arabinose 5-phosphate <=> D-Ribulose 5-phosphate (R01530, EC 5.3.1.13). Catalysed by arabinose-5-phosphate isomerase: HH196_01175.
(2) D-Arabinose 5-phosphate => 3-Deoxy-D-manno-octulosonate 8-phosphate. 3-Deoxy-D-manno-octulosonate 8-phosphate + Orthophosphate <=> Phosphoenolpyruvate + D-Arabinose 5-phosphate + H2O (R03254, EC 2.5.1.55). Catalysed by 2-dehydro-3-deoxyphosphooctonate aldolase (KDO 8-P synthase): kdsA (HH196_03600).
(3) 3-Deoxy-D-manno-octulosonate 8-phosphate => 3-Deoxy-D-manno-octulosonate. 3-Deoxy-D-manno-octulosonate 8-phosphate + H2O <=> 3-Deoxy-D-manno-octulosonate + Orthophosphate (R03350, EC 3.1.3.45). Catalysed by 3-deoxy-D-manno-octulosonate 8-phosphate phosphatase (KDO 8-P phosphatase): HH196_01170.
(4) 3-Deoxy-D-manno-octulosonate => CMP-3-deoxy-D-manno-octulosonate. CTP + 3-Deoxy-D-manno-octulosonate <=> Diphosphate + CMP-3-deoxy-D-manno-octulosonate (R03351, EC 2.7.7.38). Catalysed by 3-deoxy-manno-octulosonate cytidylyltransferase (CMP-KDO synthetase): kdsB (HH196_01560).

dTDP-L-Rha biosynthesis, Glc-1P => dTDP-L-Rha (module M00793, complete in this genome)
(1) D-Glucose 1-phosphate => dTDP-glucose. dTTP + D-Glucose 1-phosphate <=> Diphosphate + dTDP-glucose (R02328, EC 2.7.7.24). Catalysed by glucose-1-phosphate thymidylyltransferase: rfbA (HH196_11075).
(2) dTDP-glucose => dTDP-4-oxo-6-deoxy-D-glucose. dTDP-glucose <=> dTDP-4-oxo-6-deoxy-D-glucose + H2O (R06513, EC 4.2.1.46). Catalysed by dTDP-glucose 4,6-dehydratase: rfbB (HH196_11070).
(3) dTDP-4-oxo-6-deoxy-D-glucose <=> dTDP-4-dehydro-beta-L-rhamnose (R06514, EC 5.1.3.13). Catalysed by dTDP-4-dehydrorhamnose 3,5-epimerase: rfbC (HH196_11080).
(4) dTDP-4-dehydro-beta-L-rhamnose => dTDP-L-rhamnose. dTDP-L-rhamnose + NADP+ <=> dTDP-4-dehydro-beta-L-rhamnose + NADPH + H+ (R02777, EC 1.1.1.133). Catalysed by dTDP-4-dehydrorhamnose reductase: rfbD (HH196_07455), rfbD (HH196_11085).

UDP-MurNAc biosynthesis, anhMurNAc => UDP-MurNAc (module M00996, complete in this genome)
(1) 1,6-Anhydro-N-acetyl-beta-muramate => N-Acetylmuramic acid 6-phosphate. ATP + 1,6-Anhydro-N-acetyl-beta-muramate + H2O <=> ADP + N-Acetylmuramic acid 6-phosphate (R12755, EC 2.7.1.170). Catalysed by anhydro-N-acetylmuramic acid kinase: HH196_07615.
(2) N-Acetylmuramic acid 6-phosphate => N-Acetylmuramate. N-Acetylmuramic acid 6-phosphate + H2O <=> N-Acetylmuramate + Orthophosphate (R11785, EC 3.1.3.105). Catalysed by N-acetyl-D-muramate 6-phosphate phosphatase: HH196_06045.
(3) N-Acetylmuramate => N-Acetylmuramic acid alpha-1-phosphate. N-Acetylmuramate + ATP <=> N-Acetylmuramic acid alpha-1-phosphate + ADP (R11024, EC 2.7.1.221). Catalysed by N-acetylmuramate 1-kinase: HH196_06625.
(4) N-Acetylmuramic acid alpha-1-phosphate => UDP-N-acetylmuramate. N-Acetylmuramic acid alpha-1-phosphate + UTP <=> UDP-N-acetylmuramate + Diphosphate (R11025, EC 2.7.7.99). Catalysed by N-acetyl-alpha-D-muramate 1-phosphate uridylyltransferase: HH196_06620.

UDP-Glc biosynthesis, Glc => UDP-Glc (module M00549, complete in this genome)
(1) alpha-D-Glucose => alpha-D-Glucose 6-phosphate. ATP + alpha-D-Glucose <=> ADP + alpha-D-Glucose 6-phosphate (R01786, EC 2.7.1.2). Catalysed by glucokinase: HH196_04940.
(2) alpha-D-Glucose 6-phosphate => D-Glucose 1-phosphate. D-Glucose 1-phosphate <=> alpha-D-Glucose 6-phosphate (R00959, EC 5.4.2.2). Catalysed by phosphoglucomutase: HH196_02910; phosphomannomutase / phosphoglucomutase: HH196_08730.
(3) D-Glucose 1-phosphate => UDP-glucose. UTP + D-Glucose 1-phosphate <=> Diphosphate + UDP-glucose (R00289, EC 2.7.7.9). Catalysed by UTP--glucose-1-phosphate uridylyltransferase: galU (HH196_06980).

UDP-GlcA/GalA biosynthesis, UDP-Glc => UDP-GlcA => UDP-GalA (module M00999, complete in this genome)
(1) UDP-glucose => UDP-glucuronate. UDP-glucose + H2O + 2 NAD+ <=> UDP-glucuronate + 2 NADH + 2 H+ (R00286, EC 1.1.1.22). Catalysed by UDPglucose 6-dehydrogenase: HH196_03450.
(2) UDP-glucuronate <=> UDP-D-galacturonate (R01385, EC 5.1.3.6). Catalysed by UDP-glucuronate 4-epimerase: HH196_09540.

UDP-ManNAcA biosynthesis, UDP-GlcNAc => UDP-ManNAcA (module M01014, complete in this genome)
(1) UDP-N-acetyl-alpha-D-glucosamine <=> UDP-N-acetyl-D-mannosamine (R00420, EC 5.1.3.14). Catalysed by UDP-N-acetylglucosamine 2-epimerase (non-hydrolysing): wecB (HH196_10795).
(2) UDP-N-acetyl-D-mannosamine => UDP-N-acetyl-D-mannosaminouronate. UDP-N-acetyl-D-mannosamine + 2 NAD+ + H2O <=> UDP-N-acetyl-D-mannosaminouronate + 2 NADH + 2 H+ (R03317, EC 1.1.1.336). Catalysed by UDP-N-acetyl-D-mannosaminuronic acid dehydrogenase: wecC (HH196_10800).

GDP-D-Rha4N biosynthesis, Fru-6P => GDP-D-Rha4N (module M01006, partly present)
(1) D-Fructose 6-phosphate <=> D-Mannose 6-phosphate. Reaction R00772.
(2) D-Mannose 6-phosphate <=> D-Mannose 1-phosphate (R01818, EC 5.4.2.8). Catalysed by phosphomannomutase: HH196_03100; phosphomannomutase / phosphoglucomutase: HH196_08730.
(3) D-Mannose 1-phosphate => GDP-mannose. GTP + D-Mannose 1-phosphate <=> Diphosphate + GDP-mannose (R00885, EC 2.7.7.13). Catalysed by mannose-1-phosphate guanylyltransferase: HH196_03455.
(4) GDP-mannose => GDP-4-dehydro-6-deoxy-D-mannose. GDP-mannose <=> GDP-4-dehydro-6-deoxy-D-mannose + H2O (R00888, EC 4.2.1.47). Catalysed by GDPmannose 4,6-dehydratase: gmd (HH196_10845).
(5) GDP-4-dehydro-6-deoxy-D-mannose => GDP-4-amino-4,6-dideoxy-alpha-D-mannose. GDP-4-amino-4,6-dideoxy-alpha-D-mannose + 2-Oxoglutarate <=> GDP-4-dehydro-6-deoxy-D-mannose + L-Glutamate (R10460, EC 2.6.1.102). Catalysed by perosamine synthetase: HH196_10930.

UDP-GalNAcA biosynthesis, UDP-GlcNAc => UDP-GalNAcA (module M01036, partly present)
(1) UDP-N-acetyl-alpha-D-glucosamine => UDP-N-acetyl-2-amino-2-deoxy-D-glucuronate. UDP-N-acetyl-alpha-D-glucosamine + 2 NAD+ + H2O <=> UDP-N-acetyl-2-amino-2-deoxy-D-glucuronate + 2 NADH + 2 H+ (R00421, EC 1.1.1.136). Catalysed by UDP-N-acetyl-D-glucosamine/UDP-N-acetyl-D-galactosamine dehydrogenase: tviB (HH196_09500).
(2) UDP-N-acetyl-2-amino-2-deoxy-D-glucuronate <=> UDP-N-acetyl-D-galactosaminuronic acid. Reaction R08706.
(3) From the substrate of step 1: UDP-N-acetyl-alpha-D-glucosamine <=> UDP-N-acetyl-D-galactosamine. Reaction R00418.
(4) UDP-N-acetyl-D-galactosamine => UDP-N-acetyl-D-galactosaminuronic acid. UDP-N-acetyl-D-galactosamine + 2 NAD+ + H2O <=> UDP-N-acetyl-D-galactosaminuronic acid + 2 NADH + 2 H+ (R06894, EC 1.1.1.-). Catalysed by UDP-N-acetyl-D-glucosamine/UDP-N-acetyl-D-galactosamine dehydrogenase: tviB.

Further reactions
* UDP-N-acetyl-alpha-D-glucosamine => UDP-2-acetamido-2,6-dideoxy-beta-L-arabino-hexos-4-ulose. UDP-N-acetyl-alpha-D-glucosamine <=> UDP-2-acetamido-2,6-dideoxy-beta-L-arabino-hexos-4-ulose + H2O (R09697, EC 4.2.1.115). Catalysed by UDP-N-acetylglucosamine 4,6-dehydratase: pseB (HH196_10805).
* UDP-N-acetyl-alpha-D-glucosamine => UDP-2-acetamido-4-dehydro-2,6-dideoxyglucose. UDP-N-acetyl-alpha-D-glucosamine <=> UDP-2-acetamido-4-dehydro-2,6-dideoxyglucose + H2O (R10266, EC 4.2.1.135). Catalysed by UDP-N-acetylglucosamine 4,6-dehydratase: HH196_10995.
* Sedoheptulose 7-phosphate <=> D-glycero-beta-D-manno-Heptose 7-phosphate (R05645, EC 5.3.1.28). Catalysed by D-sedoheptulose 7-phosphate isomerase: HH196_05900.
* Sedoheptulose 7-phosphate <=> D-glycero-alpha-D-manno-Heptose 7-phosphate (R09769, EC 5.3.1.28). Catalysed by D-sedoheptulose 7-phosphate isomerase: HH196_05900.
* alpha-D-Glucose 6-phosphate <=> D-Fructose 6-phosphate (R13199, EC 5.3.1.9). Catalysed by glucose-6-phosphate isomerase: pgi (HH196_04980), pgi (HH196_06985).
* N-Acetyl-D-glucosamine => N-Acetyl-alpha-D-glucosamine 1-phosphate. N-Acetyl-D-glucosamine + ATP <=> N-Acetyl-alpha-D-glucosamine 1-phosphate + ADP (R08968, EC 2.7.1.162, 2.7.1.-). Catalysed by N-acetylmuramate 1-kinase: HH196_06625.

Modules complete in this genome
* CMP-KDO biosynthesis, ribulose-5P => CMP-KDO (M00063)
* UDP-Glc biosynthesis, Glc => UDP-Glc (M00549)
* dTDP-L-Rha biosynthesis, Glc-1P => dTDP-L-Rha (M00793)
* UDP-GlcNAc biosynthesis, prokaryotes, Fru-6P => UDP-GlcNAc (M00909)
* UDP-MurNAc biosynthesis, Fru-6P => UDP-MurNAc (M00995)
* UDP-GlcA/GalA biosynthesis, UDP-Glc => UDP-GlcA => UDP-GalA (M00999)
* UDP-ManNAcA biosynthesis, UDP-GlcNAc => UDP-ManNAcA (M01014)
* UDP-MurNAc biosynthesis, anhMurNAc => UDP-MurNAc (M00996)
